Citrate cycle (TCA cycle) in Streptococcus gordonii
Subsystem of 1302.322 (emmamglass/ProbioticsAndWomensHealth), a genome-scale metabolic model of Streptococcus gordonii. It holds 7 reactions and 5 genes.
The model file names no subsystems; reactions are grouped by the subsystem or pathway that their identifiers have in BiGG, VMH, KEGG or MetaCyc, so a group may be only a fragment of its pathway.
Gene identifiers with a prefix, such as ccv:CCV52592_0433, appear to be sequence matches in KEGG and can belong to other species.

1. Fumarate Hydratase, EC 4.2.1.2
   L-Malate <-> H2O + Fumarate  (cytosol)
   Genes: ccv:CCV52592_0433

2. Complex_II, EC 1.3.5.1
   Succinate + Q <-> QH2 + Fumarate  (cytosol)
   Genes: lpd:AYR62_15150

3. Citrate Synthase, EC 2.3.3.1, 2.3.3.16, 2.3.3.3
   H2O + Acetyl-CoA + Oxaloacetate -> CoA + H+ + Citrate  (cytosol)
   Genes: ssa:SSA_0703

4. Aconitate Hydratase, EC 4.2.1.3, 4.2.1.4
   Citrate <-> H2O + cis-Aconitate  (cytosol)
   Genes: ssa:SSA_0702

5. Aconitate Hydratase, Cytoplasmic, Putative / Citrate Hydro-Lyase/Aconitase, Putative, EC 4.2.1.3
   cis-Aconitate + H2O <-> Isocitrate  (cytosol)
   Genes: ssa:SSA_0702

6. Isocitrate:Nadp+ Oxidoreductase, EC 1.1.1.42
   Isocitrate + NADP <-> NADPH + H+ + Oxalosuccinate  (cytosol)
   Genes: sgo:SGO_1611

7. IDH (ambiguous), EC 1.1.1.42, 4.1.1.-
   Oxalosuccinate + H+ -> CO2 + 2-Oxoglutarate  (cytosol)
   Genes: sgo:SGO_1611